One subsystem of matlab (LabFisUFV/lista-GEM), a genome-scale metabolic model of an organism or community that the file does not name: 364 reactions and 231 genes (part 2 of 3).
The model file names no subsystems; reactions are grouped by the subsystem or pathway that their identifiers have in BiGG, VMH, KEGG or MetaCyc, so a group may be only a fragment of its pathway.

- 2-oxoglutarate + L-valine <=> 3-methyl-2-oxobutanoate + L-glutamate in the cytoplasm. valine transaminase (EC 2.6.1.42), encoded by ODQ72828.1 or ODQ75243.1. Included by getModelFromHomology
- 3-methyl-2-oxobutanoate + H+ => CO2 + isobutyraldehyde in the cytoplasm. 3-methyl-2-oxobutanoate decarboxylase (EC 4.1.1.-, 4.1.1.1, 4.1.1.43, 4.1.1.74), encoded by ODQ73413.1. Included by getModelFromHomology
- H+ + isobutyraldehyde + NADH => isobutanol + NAD in the cytoplasm. aldehyde dehydrogenase (isobutyl alcohol, NAD) (EC 1.1.1.-, 1.1.1.1, 1.1.1.284), encoded by ODQ68773.1 or ODQ69736.1 or ODQ69736.1 or ODQ73546.1. Included by getModelFromHomology
- H+ + isobutyraldehyde + NADPH => isobutanol + NADP(+) in the cytoplasm. aldehyde dehydrogenase (isobutyl alcohol, NADP) (EC 1.1.1.2), encoded by ODQ69668.1 or ODQ70217.1 or ODQ70557.1 or ODQ71050.1 or ODQ71243.1 or ODQ72826.1 or ODQ69668.1 or ODQ70217.1 or ODQ70557.1 or ODQ71050.1 or ODQ71243.1 or ODQ72826.1 or ODQ70217.1 or ODQ70557.1 or ODQ71050.1 or ODQ71243.1 or ODQ72826.1 or ODQ69668.1 or ODQ70217.1 or ODQ70557.1 or ODQ71050.1 or ODQ72826.1. Included by getModelFromHomology
- 2-oxoglutarate + L-tryptophan => indole-3-pyruvate + L-glutamate in the cytoplasm. tryptophan transaminase (EC 2.6.1.39, 2.6.1.57), encoded by ODQ70471.1 or ODQ70511.1. Included by getModelFromHomology
- H+ + pyruvate => acetaldehyde + CO2 in the cytoplasm. pyruvate decarboxylase (EC 4.1.1.-, 4.1.1.1, 4.1.1.43, 4.1.1.74), encoded by ODQ73413.1. Included by getModelFromHomology
- 2 acetaldehyde => (R)-acetoin in the cytoplasm. acetaldehyde condensation (EC 4.1.1.-, 4.1.1.1, 4.1.1.43, 4.1.1.74), encoded by ODQ73413.1. Included by getModelFromHomology
- acetaldehyde + H+ + pyruvate => (R)-acetoin + CO2 in the cytoplasm. pyruvate decarboxylase (acetoin-forming) (EC 4.1.1.-, 4.1.1.1, 4.1.1.43, 4.1.1.74), encoded by ODQ73413.1. Included by getModelFromHomology
- acetaldehyde + H+ + NADH => ethanol + NAD in the cytoplasm. alcohol dehydrogenase, (acetaldehyde to ethanol) (EC 1.1.1.1), encoded by ODQ68773.1 or ODQ69736.1 or ODQ69736.1. Included by getModelFromHomology
- ethanol + NAD => acetaldehyde + H+ + NADH in the cytoplasm. alcohol dehydrogenase (ethanol to acetaldehyde) (EC 1.1.1.1), encoded by ODQ68773.1 or ODQ69736.1. Included by getModelFromHomology
- acetaldehyde + H2O + NAD => acetate + H+ + NADH in the cytoplasm. acetaldehyde dehydrogenase (EC 1.2.1.3), encoded by ODQ69191.1 or ODQ69510.1 or ODQ70419.1 or ODQ71777.1 or ODQ72007.1 or ODQ73381.1 or ODQ75322.1 or ODQ69510.1 or ODQ70419.1 or ODQ72007.1 or ODQ73381.1 or ODQ75322.1 or ODQ69191.1 or ODQ69510.1 or ODQ70419.1 or ODQ72007.1 or ODQ73381.1 or ODQ75322.1 or ODQ70788.1 or ODQ69191.1 or ODQ69510.1 or ODQ70419.1 or ODQ72007.1 or ODQ73381.1 or ODQ75322.1. Included by getModelFromHomology
- 3-(4-hydroxyphenyl)pyruvate + L-alanine <=> L-tyrosine + pyruvate in the cytoplasm. tyrosine transaminase (EC 2.6.1.57, 2.6.1.7), encoded by ODQ70471.1 or ODQ70511.1. Included by getModelFromHomology
- chorismate => prephenate in the cytoplasm. chorismate mutase (EC 5.4.99.5), encoded by ODQ76639.1. Included by getModelFromHomology
- H+ + prephenate => CO2 + H2O + keto-phenylpyruvate in the cytoplasm. prephenate dehydratase (EC 4.2.1.51), encoded by ODQ72774.1. Included by getModelFromHomology
- 2-phospho-D-glyceric acid <=> H2O + phosphoenolpyruvate in the cytoplasm. enolase (EC 4.2.1.11), encoded by ODQ74427.1. Included by getModelFromHomology
- ADP + H+ + phosphoenolpyruvate => ATP + pyruvate in the cytoplasm. pyruvate kinase (EC 2.7.1.40), encoded by ODQ76269.1. Included by getModelFromHomology
- H2O + L-arginine => ornithine + urea in the cytoplasm. arginase (EC 3.5.3.1), encoded by ODQ70163.1. Included by getModelFromHomology
- carbamoyl phosphate + ornithine => H+ + L-citrulline + phosphate in the cytoplasm. ornithine carbamoyltransferase (EC 2.1.3.3), encoded by ODQ74895.1. Included by getModelFromHomology
- ATP + L-aspartate + L-citrulline <=> (N(omega)-L-arginino)succinic acid + AMP + diphosphate + H+ in the cytoplasm. argininosuccinate synthase (EC 6.3.4.5), encoded by ODQ72463.1. Included by getModelFromHomology
- H+ + ornithine => CO2 + putrescine in the cytoplasm. ornithine decarboxylase (EC 4.1.1.17), encoded by ODQ71217.1. Included by getModelFromHomology
- H2O + L-histidinol phosphate => L-histidinol + phosphate in the cytoplasm. histidinol-phosphatase (EC 3.1.3.15), encoded by ODQ76663.1. Included by getModelFromHomology
- H2O + L-histidinol + 2 NAD => 3 H+ + L-histidine + 2 NADH in the cytoplasm. histidinol dehydrogenase (EC 1.1.1.23, 3.5.4.19, 3.6.1.31), encoded by ODQ72100.1. Included by getModelFromHomology
- ATP + H+ + L-2-aminoadipate + NADPH => AMP + diphosphate + L-allysine + NADP(+) in the cytoplasm. L-aminoadipate-semialdehyde dehydrogenase (NADPH) (EC 1.2.1.31, 1.2.1.95, 2.7.8.7), encoded by RHTO_01494 and RHTO_06911. Identified by MENECO to produce biomass components
- ATP + shikimate => 3-phosphoshikimic acid + ADP + H+ in the cytoplasm. shikimate kinase (EC 1.1.1.25, 2.5.1.19, 2.7.1.71, 4.2.1.10, 4.2.3.4), encoded by ODQ75844.1. Included by getModelFromHomology
- glyceraldehyde 3-phosphate + sedoheptulose 7-phosphate <=> D-erythrose 4-phosphate + D-fructose 6-phosphate in the cytoplasm. transaldolase (EC 2.2.1.2), encoded by ODQ75171.1. Included by getModelFromHomology
- D-erythrose 4-phosphate + D-xylulose 5-phosphate <=> D-fructose 6-phosphate + glyceraldehyde 3-phosphate in the cytoplasm. transketolase 2 (EC 2.2.1.1), encoded by ODQ68735.1 or ODQ71803.1 or ODQ73908.1 or ODQ68735.1 or ODQ71803.1 or ODQ73908.1. Included by getModelFromHomology
- D-glucose 6-phosphate <=> D-fructose 6-phosphate in the cytoplasm. glucose-6-phosphate isomerase (EC 5.3.1.9), encoded by ODQ75626.1. Included by getModelFromHomology
- D-mannose 6-phosphate <=> D-fructose 6-phosphate in the cytoplasm. mannose-6-phosphate isomerase (EC 5.3.1.8), encoded by ODQ73549.1. Included by getModelFromHomology
- ATP + D-fructose 6-phosphate => ADP + D-fructose 1,6-bisphosphate + H+ in the cytoplasm. phosphofructokinase (EC 2.7.1.11), encoded by ODQ68926.1. Included by getModelFromHomology
- D-fructose 1,6-bisphosphate + H2O => D-fructose 6-phosphate + phosphate in the cytoplasm. fructose-bisphosphatase (EC 3.1.3.11), encoded by ODQ71522.1. Included by getModelFromHomology
- glyceraldehyde 3-phosphate + NAD + phosphate <=> 1,3-bisphospho-D-glycerate + H+ + NADH in the cytoplasm. glyceraldehyde-3-phosphate dehydrogenase (EC 1.2.1.12), encoded by ODQ75822.1 or ODQ75822.1. Included by getModelFromHomology
- 1,3-bisphospho-D-glycerate + ADP <=> 3-phosphonato-D-glycerate(3-) + ATP in the cytoplasm. phosphoglycerate kinase (EC 2.7.2.3), encoded by ODQ69690.1. Included by getModelFromHomology
- D-xylulose 5-phosphate + ribose-5-phosphate <=> glyceraldehyde 3-phosphate + sedoheptulose 7-phosphate in the cytoplasm. transketolase 1 (EC 2.2.1.1), encoded by ODQ68735.1 or ODQ71803.1 or ODQ73908.1 or ODQ68735.1 or ODQ71803.1 or ODQ73908.1. Included by getModelFromHomology
- dihydroxyacetone phosphate <=> glyceraldehyde 3-phosphate in the cytoplasm. triose-phosphate isomerase (EC 5.3.1.1), encoded by ODQ69158.1 or ODQ69323.1. Included by getModelFromHomology
- ATP + sedoheptulose 7-phosphate => ADP + H+ + sedoheptulose 1,7-bisphosphate in the cytoplasm. phosphofructokinase (s7p) (EC 2.7.1.11), encoded by ODQ68926.1. Included by getModelFromHomology
- sedoheptulose 1,7-bisphosphate => phosphate + sedoheptulose 7-phosphate in the cytoplasm. sedoheptulose bisphosphatase (EC 3.1.3.37), encoded by ODQ74911.1. Included by getModelFromHomology
- ATP + PRPP => 5-phosphoribosyl-ATP + diphosphate in the cytoplasm. ATP phosphoribosyltransferase (EC 2.4.2.17), encoded by ODQ73003.1. Included by getModelFromHomology
- 5-phosphoribosyl-ATP + H2O => 1-(5-phosphoribosyl)-5'-AMP + diphosphate + H+ in the cytoplasm. phosphoribosyl-ATP pyrophosphatase (EC 1.1.1.23, 3.5.4.19, 3.6.1.31), encoded by ODQ72100.1. Included by getModelFromHomology
- 1-(5-phosphoribosyl)-5'-AMP + H2O => 1-(5-phospho-D-ribosyl)-5-[(5-phospho-D-ribosylamino)methylideneamino]imidazole-4-carboxamide in the cytoplasm. phosphoribosyl-AMP cyclohydrolase (EC 1.1.1.23, 3.5.4.19, 3.6.1.31), encoded by ODQ72100.1. Included by getModelFromHomology
- 1-(5-phospho-D-ribosyl)-5-[(5-phospho-D-ribosylamino)methylideneamino]imidazole-4-carboxamide => 5-[(5-phospho-1-deoxy-D-ribulos-1-ylamino)methylideneamino]-1-(5-phospho-D-ribosyl)imidazole-4-carboxamide in the cytoplasm. 1-(5-phosphoribosyl)-5-[(5-phosphoribosylamino)methylideneamino)imidazole-4-carboxamide isomerase (EC 5.3.1.16), encoded by ODQ74157.1. Included by getModelFromHomology
- 5-[(5-phospho-1-deoxy-D-ribulos-1-ylamino)methylideneamino]-1-(5-phospho-D-ribosyl)imidazole-4-carboxamide + L-glutamine => AICAR + D-erythro-1-(imidazol-4-yl)glycerol 3-phosphate + H+ + L-glutamate in the cytoplasm. Imidazole-glycerol-3-phosphate synthase (EC 2.4.2.-, 4.1.3.-), encoded by ODQ74190.1. Included by getModelFromHomology
- D-erythro-1-(imidazol-4-yl)glycerol 3-phosphate => 3-(imidazol-4-yl)-2-oxopropyl dihydrogen phosphate + H2O in the cytoplasm. imidazoleglycerol-phosphate dehydratase (EC 4.2.1.19), encoded by ODQ75453.1. Included by getModelFromHomology
- guanine + PRPP => diphosphate + GMP in the cytoplasm. guanine phosphoribosyltransferase (EC 2.4.2.8), encoded by ODQ70741.1. Included by getModelFromHomology
- hypoxanthine + PRPP => diphosphate + IMP in the cytoplasm. hypoxanthine phosphoribosyltransferase (Hypoxanthine) (EC 2.4.2.8), encoded by ODQ70741.1. Included by getModelFromHomology
- H2O + L-glutamine + PRPP => 5-phosphoribosylamine + diphosphate + L-glutamate in the cytoplasm. phosphoribosylpyrophosphate amidotransferase (EC 2.4.2.14), encoded by ODQ73568.1. Included by getModelFromHomology
- D-ribulose 5-phosphate <=> D-xylulose 5-phosphate in the cytoplasm. ribulose 5-phosphate 3-epimerase (EC 5.1.3.1), encoded by ODQ69509.1. Included by getModelFromHomology
- isopentenyl diphosphate <=> prenyl diphosphate(3-) in the cytoplasm. isopentenyl-diphosphate D-isomerase (EC 5.3.3.2), encoded by ODQ71283.1. Included by getModelFromHomology
- (R)-mevalonate + CTP => (R)-5-phosphomevalonic acid + CDP + H+ in the cytoplasm. mevalonate kinase (ctp) (EC 2.7.1.36), encoded by ODQ69215.1 or ODQ70612.1 or ODQ72613.1. Included by getModelFromHomology
- ATP + CDP => ADP + CTP in the cytoplasm. nucleoside diphosphate kinase (EC 2.7.4.6), encoded by YALI0F09229g. Reaction included due to orthology with S. cerevisiae gene, added by getModelFromHomology
- (R)-mevalonate + GTP => (R)-5-phosphomevalonic acid + GDP + H+ in the cytoplasm. mevalonate kinase (gtp) (EC 2.7.1.36), encoded by ODQ69215.1 or ODQ70612.1 or ODQ72613.1. Included by getModelFromHomology
- (R)-mevalonate + UTP => (R)-5-phosphomevalonic acid + H+ + UDP in the cytoplasm. mevalonate kinase (UTP) (EC 2.7.1.36), encoded by ODQ69215.1 or ODQ70612.1 or ODQ72613.1. Included by getModelFromHomology
- acetyl-CoA + ATP + bicarbonate => ADP + H+ + malonyl-CoA + phosphate in the cytoplasm. acetyl-CoA carboxylase, reaction (EC 6.3.4.14), encoded by ODQ75673.1 and ODQ72018.1. Included by getModelFromHomology
- acetyl-CoA + glyoxylate + H2O => (S)-malate + CoA + H+ in the cytoplasm. malate synthase (EC 2.3.3.9), encoded by ODQ71705.1. Included by getModelFromHomology
- 4-(phosphonooxy)-L-threonine + H2O => 4-hydroxy-L-threonine + phosphate in the cytoplasm. 4-hydroxy-L-threonine synthase (EC 4.2.3.1), encoded by ODQ70948.1. Included by getModelFromHomology
- 3-oxooctadecanoyl-CoA + CoA => acetyl-CoA + palmitoyl-CoA in the peroxisome. acetyl-CoA C-acyltransferase (palmitoyl-CoA) (EC 2.3.1.16), encoded by ODQ76795.1 or ODQ70042.1 or ODQ74452.1 or ODQ76795.1 or ODQ70042.1 or ODQ73140.1 or ODQ74452.1 or ODQ76795.1. Included by getModelFromHomology
- acetyl-CoA + H2O + oxaloacetate => citrate + CoA + H+ in the peroxisome. citrate synthase, peroxisomal (EC 2.3.3.16), encoded by ODQ75459.1. Included by getModelFromHomology
- acetyl-CoA + glyoxylate + H2O => (S)-malate + CoA + H+ in the peroxisome. malate synthase (EC 2.3.3.9), encoded by ODQ71705.1. Included by getModelFromHomology
- (S)-malate + NAD <=> H+ + NADH + oxaloacetate in the peroxisome. malate dehydrogenase, peroxisomal (EC 1.1.1.37), encoded by ODQ71211.1 or ODQ72602.1. Included by getModelFromHomology
- 2-oxoglutarate + L-aspartate <=> L-glutamate + oxaloacetate in the peroxisome. aspartate transaminase (EC 2.6.1.1), encoded by ODQ71164.1 or ODQ72051.1. Included by getModelFromHomology
- 3-(4-hydroxyphenyl)pyruvate + L-glutamate => 2-oxoglutarate + L-tyrosine in the peroxisome. tyrosine transaminase (EC 2.6.1.1), encoded by ODQ71164.1 or ODQ72051.1. Included by getModelFromHomology
- 2-oxoglutarate + erythro-4-hydroxy-L-glutamic acid => 4-hydroxy-2-oxoglutarate + L-glutamate in the peroxisome. L-erythro-4-hydroxyglutamate:2-oxoglutarate aminotransferase (EC 2.6.1.1), encoded by ODQ71164.1 or ODQ72051.1. Included by getModelFromHomology
- oxygen + palmitoyl-CoA => hexadec-2-enoyl-CoA + hydrogen peroxide in the peroxisome. acyl-CoA oxidase (hexadecanoyl-CoA) (EC 1.3.3.6), encoded by ODQ73567.1. Included by getModelFromHomology
- 3-oxohexacosanoyl-CoA + CoA => acetyl-CoA + tetracosanoyl-CoA in the peroxisome. acetyl-CoA C-acyltransferase (tetracosanoyl-CoA) (EC 2.3.1.16), encoded by ODQ76795.1 or ODQ70042.1 or ODQ74452.1 or ODQ76795.1 or ODQ70042.1 or ODQ73140.1 or ODQ74452.1 or ODQ76795.1. Included by getModelFromHomology
- oxygen + tetracosanoyl-CoA => hydrogen peroxide + trans-tetracos-2-enoyl-CoA in the peroxisome. acyl-CoA oxidase (tetracosanoyl-CoA) (EC 1.3.3.6), encoded by ODQ73567.1. Included by getModelFromHomology
- 3-oxopalmitoyl-CoA + CoA => acetyl-CoA + myristoyl-CoA in the peroxisome. acetyl-CoA C-acyltransferase (myristoyl-CoA) (EC 2.3.1.16), encoded by ODQ76795.1 or ODQ70042.1 or ODQ74452.1 or ODQ76795.1 or ODQ70042.1 or ODQ73140.1 or ODQ74452.1 or ODQ76795.1. Included by getModelFromHomology
- myristoyl-CoA + oxygen => hydrogen peroxide + trans-tetradec-2-enoyl-CoA in the peroxisome. acyl-CoA oxidase (tetradecanoyl-CoA) (EC 1.3.3.6), encoded by ODQ73567.1. Included by getModelFromHomology
- 3-oxotetradecanoyl-CoA + CoA => acetyl-CoA + lauroyl-CoA in the peroxisome. acetyl-CoA C-acyltransferase (lauroyl-CoA) (EC 2.3.1.16), encoded by ODQ76795.1 or ODQ70042.1 or ODQ74452.1 or ODQ76795.1 or ODQ70042.1 or ODQ73140.1 or ODQ74452.1 or ODQ76795.1. Included by getModelFromHomology
- lauroyl-CoA + oxygen => hydrogen peroxide + trans-dodec-2-enoyl-CoA in the peroxisome. acyl-CoA oxidase (dodecanoyl-CoA) (EC 1.3.3.6), encoded by ODQ73567.1. Included by getModelFromHomology
- 3-oxodecanoyl-CoA + CoA => acetyl-CoA + octanoyl-CoA in the peroxisome. acetyl-CoA C-acyltransferase (octanoyl-CoA) (EC 2.3.1.16), encoded by ODQ76795.1 or ODQ70042.1 or ODQ74452.1 or ODQ76795.1 or ODQ70042.1 or ODQ73140.1 or ODQ74452.1 or ODQ76795.1. Included by getModelFromHomology
- octanoyl-CoA + oxygen => hydrogen peroxide + trans-oct-2-enoyl-CoA in the peroxisome. acyl-CoA oxidase (octanoyl-CoA) (EC 1.3.3.6), encoded by ODQ73567.1. Included by getModelFromHomology
- 3-oxolauroyl-CoA + CoA => acetyl-CoA + decanoyl-CoA in the peroxisome. acetyl-CoA C-acyltransferase (decanoyl-CoA) (EC 2.3.1.16), encoded by ODQ76795.1 or ODQ70042.1 or ODQ74452.1 or ODQ76795.1 or ODQ70042.1 or ODQ73140.1 or ODQ74452.1 or ODQ76795.1. Included by getModelFromHomology
- decanoyl-CoA + oxygen => hydrogen peroxide + trans-dec-2-enoyl-CoA in the peroxisome. acyl-CoA oxidase (decanoyl-CoA) (EC 1.3.3.6), encoded by ODQ73567.1. Included by getModelFromHomology
- decanoyl-CoA + H2O => CoA + H+ + decanoate in the peroxisome. peroxisomal acyl-CoA thioesterase (EC 3.1.2.2), encoded by ODQ69072.1. Identified from homology to Yarrowia lipolytica
- acetate + ATP + CoA => acetyl-CoA + AMP + diphosphate in the nucleus. acetyl-CoA synthetase nuclear (EC 6.2.1.1), encoded by ODQ74542.1. Included by getModelFromHomology
- hexacosanoyl-CoA + oxygen => hydrogen peroxide + trans-hexacos-2-enoyl-CoA in the peroxisome. acyl-CoA oxidase (hexacosanoyl-CoA) (EC 1.3.3.6), encoded by ODQ73567.1. Included by getModelFromHomology
- AMP + H+ + H2O => ammonium + IMP in the cytoplasm. adenosine monophosphate deaminase (EC 3.5.4.6), encoded by ODQ76237.1. Included by getModelFromHomology
- AMP + ATP => 2 ADP in the cytoplasm. adenylate kinase (EC 2.7.4.3), encoded by ODQ72719.1 or ODQ74535.1. Included by getModelFromHomology
- AMP + ATP => 2 ADP in the mitochondrion. adenylate kinase (EC 2.7.4.10), encoded by ODQ72719.1 or ODQ74535.1. Included by getModelFromHomology
- AMP + GTP <=> ADP + GDP in the mitochondrion. adenylate kinase (GTP) (EC 2.7.4.10), encoded by ODQ72719.1 or ODQ74535.1. Included by getModelFromHomology
- acetaldehyde + H+ + NADH => ethanol + NAD in the mitochondrion. mitochondrial alcohol dehydrogenase (EC 1.1.1.1), encoded by ODQ68773.1 or ODQ69736.1 or ODQ69736.1. Included by getModelFromHomology
- 2-methylbutanal + H+ + NADH => 2-methylbutanol + NAD in the mitochondrion. aldehyde dehydrogenase (2-methylbutanol, NAD) (EC 1.1.1.1), encoded by ODQ68773.1 or ODQ69736.1 or ODQ69736.1. Included by getModelFromHomology
- H+ + NADH + phenylacetaldehyde => 2-phenylethanol + NAD in the cytoplasm. aldehyde dehydrogenase (2-phenylethanol, NAD) (EC 1.1.1.-, 1.1.1.1, 1.1.1.284), encoded by ODQ68773.1 or ODQ69736.1 or ODQ69736.1 or ODQ73546.1. Included by getModelFromHomology
- H+ + NADH + phenylacetaldehyde => 2-phenylethanol + NAD in the mitochondrion. aldehyde dehydrogenase (2-phenylethanol, NAD) (EC 1.1.1.1), encoded by ODQ68773.1 or ODQ69736.1 or ODQ69736.1. Included by getModelFromHomology
- H+ + NADPH + phenylacetaldehyde => 2-phenylethanol + NADP(+) in the cytoplasm. aldehyde dehydrogenase (2-phenylethanol, NADP) (EC 1.1.1.2), encoded by ODQ69668.1 or ODQ70217.1 or ODQ70557.1 or ODQ71050.1 or ODQ71243.1 or ODQ72826.1 or ODQ69668.1 or ODQ70217.1 or ODQ70557.1 or ODQ71050.1 or ODQ71243.1 or ODQ72826.1 or ODQ70217.1 or ODQ70557.1 or ODQ71050.1 or ODQ71243.1 or ODQ72826.1 or ODQ69668.1 or ODQ70217.1 or ODQ70557.1 or ODQ71050.1 or ODQ72826.1. Included by getModelFromHomology
- 3-aminopropanal + H2O + NAD => beta-alanine + 2 H+ + NADH in the cytoplasm. aldehyde dehydrogenase (3-aminopropanal, NAD) (EC 1.2.1.3), encoded by ODQ69510.1 or ODQ70419.1 or ODQ72007.1 or ODQ73381.1 or ODQ75322.1 or ODQ69191.1 or ODQ69510.1 or ODQ70419.1 or ODQ72007.1 or ODQ73381.1 or ODQ75322.1 or ODQ70788.1 or ODQ69191.1 or ODQ69510.1 or ODQ70419.1 or ODQ72007.1 or ODQ73381.1 or ODQ75322.1. Included by getModelFromHomology
- (R)-pantoate + ATP + beta-alanine => (R)-pantothenate + AMP + diphosphate + H+ in the cytoplasm. pantothenate synthase (EC 6.3.2.1), encoded by ODQ74661.1. Included by getModelFromHomology
- acetaldehyde + H2O + NAD => acetate + 2 H+ + NADH in the mitochondrion. aldehyde dehydrogenase (acetylaldehyde, NAD) (EC 1.2.1.5), encoded by ODQ69191.1 or ODQ69510.1 or ODQ70419.1 or ODQ71777.1 or ODQ72007.1 or ODQ73381.1 or ODQ75322.1 or ODQ69510.1 or ODQ70419.1 or ODQ72007.1 or ODQ73381.1 or ODQ75322.1 or ODQ69191.1 or ODQ69510.1 or ODQ70419.1 or ODQ72007.1 or ODQ73381.1 or ODQ75322.1 or ODQ69191.1 or ODQ69510.1 or ODQ70419.1 or ODQ72007.1 or ODQ73381.1 or ODQ75322.1. Included by getModelFromHomology
- H2O + indol-3-ylacetaldehyde + NAD => 2 H+ + indole-3-acetate + NADH in the mitochondrion. aldehyde dehydrogenase (indole-3-acetaldehyde, NAD) (EC 1.2.1.5), encoded by ODQ69191.1 or ODQ69510.1 or ODQ70419.1 or ODQ71777.1 or ODQ72007.1 or ODQ73381.1 or ODQ75322.1 or ODQ69510.1 or ODQ70419.1 or ODQ72007.1 or ODQ73381.1 or ODQ75322.1 or ODQ69191.1 or ODQ69510.1 or ODQ70419.1 or ODQ72007.1 or ODQ73381.1 or ODQ75322.1 or ODQ69191.1 or ODQ69510.1 or ODQ70419.1 or ODQ72007.1 or ODQ73381.1 or ODQ75322.1. Included by getModelFromHomology
- 3-methylbutanal + H+ + NADH => isoamylol + NAD in the mitochondrion. aldehyde dehydrogenase (isoamyl alcohol, NAD) (EC 1.1.1.1), encoded by ODQ68773.1 or ODQ69736.1 or ODQ69736.1. Included by getModelFromHomology
- H+ + isobutyraldehyde + NADH => isobutanol + NAD in the mitochondrion. aldehyde dehydrogenase (isobutyl alcohol, NAD) (EC 1.1.1.1), encoded by ODQ68773.1 or ODQ69736.1 or ODQ69736.1. Included by getModelFromHomology
- H2O + NAD + phenylacetaldehyde => 2 H+ + NADH + phenylacetic acid in the cytoplasm. aldehyde dehydrogenase (phenylacetaldehyde, NAD) (EC 1.2.1.3), encoded by ODQ69510.1 or ODQ70419.1 or ODQ72007.1 or ODQ73381.1 or ODQ75322.1 or ODQ69191.1 or ODQ69510.1 or ODQ70419.1 or ODQ72007.1 or ODQ73381.1 or ODQ75322.1 or ODQ69191.1 or ODQ69510.1 or ODQ70419.1 or ODQ72007.1 or ODQ73381.1 or ODQ75322.1. Included by getModelFromHomology
- H+ + indol-3-ylacetaldehyde + NADH => NAD + tryptophol in the mitochondrion. aldehyde dehydrogenase (tryptophol, NAD) (EC 1.1.1.1), encoded by ODQ68773.1 or ODQ69736.1 or ODQ69736.1. Included by getModelFromHomology
- 4-aminobutanal + H2O + NAD => gamma-aminobutyrate + 2 H+ + NADH in the mitochondrion. Aminobutyraldehyde dehydrogenase (EC 1.2.1.5), encoded by ODQ69191.1 or ODQ69510.1 or ODQ70419.1 or ODQ71777.1 or ODQ72007.1 or ODQ73381.1 or ODQ75322.1 or ODQ69510.1 or ODQ70419.1 or ODQ72007.1 or ODQ73381.1 or ODQ75322.1 or ODQ69191.1 or ODQ69510.1 or ODQ70419.1 or ODQ72007.1 or ODQ73381.1 or ODQ75322.1 or ODQ69191.1 or ODQ69510.1 or ODQ70419.1 or ODQ72007.1 or ODQ73381.1 or ODQ75322.1. Included by getModelFromHomology
- ATP + H2O + L-aspartate + L-glutamine => AMP + diphosphate + H+ + L-asparagine + L-glutamate in the cytoplasm. asparagine synthase (glutamine-hydrolysing) (EC 6.3.5.4), encoded by ODQ72114.1. Included by getModelFromHomology
- ATP + L-aspartate => 4-phospho-L-aspartate + ADP in the cytoplasm. aspartate kinase (EC 2.7.2.4), encoded by ODQ76338.1. Included by getModelFromHomology
- 4-phospho-L-aspartate + H+ + NADPH => L-aspartate 4-semialdehyde + NADP(+) + phosphate in the cytoplasm. aspartate-semialdehyde dehydrogenase (EC 1.2.1.11), encoded by ODQ72485.1. Included by getModelFromHomology
- H+ + L-aspartate 4-semialdehyde + NADH => L-homoserine + NAD in the cytoplasm. homoserine dehydrogenase (NADH) (EC 1.1.1.3), encoded by ODQ73084.1. Included by getModelFromHomology
- ATP + L-homoserine => ADP + H+ + O-phospho-L-homoserine in the cytoplasm. homoserine kinase (EC 2.7.1.39), encoded by ODQ72588.1. Included by getModelFromHomology
- H2O + O-phospho-L-homoserine => L-threonine + phosphate in the cytoplasm. threonine synthase (EC 4.2.3.1), encoded by ODQ70948.1. Included by getModelFromHomology
- L-threonine => 2-oxobutanoate + ammonium in the cytoplasm. L-threonine deaminase (EC 4.3.1.17, 4.3.1.19), encoded by ODQ69765.1 or ODQ72615.1. Included by getModelFromHomology
- L-threonine => acetaldehyde + L-glycine in the cytoplasm. threonine aldolase (EC 4.1.2.48), encoded by ODQ76686.1 or ODQ76686.1. Included by getModelFromHomology
- H+ + L-aspartate 4-semialdehyde + NADPH => L-homoserine + NADP(+) in the cytoplasm. homoserine dehydrogenase (NADP) (EC 1.1.1.3), encoded by ODQ73084.1. Included by getModelFromHomology
- episterol + H+ + NADPH + oxygen => ergosta-5,7,24(28)-trien-3beta-ol + 2 H2O + NADP(+) in the cytoplasm. C-5 sterol desaturase (EC 1.14.19.20), encoded by ODQ71101.1. Included by getModelFromHomology
- 2 hydrogen peroxide => 2 H2O + oxygen in the cytoplasm. catalase (EC 1.11.1.6), encoded by ODQ71374.1 or ODQ72377.1 or ODQ73170.1. Included by getModelFromHomology
- 2 hydrogen peroxide => 2 H2O + oxygen in the peroxisome. catalase (EC 1.11.1.6), encoded by ODQ71374.1 or ODQ72377.1 or ODQ73170.1 or ODQ73170.1. Included by getModelFromHomology
- farnesyl diphosphate + isopentenyl diphosphate => diphosphate + geranylgeranyl diphosphate in the lipid particle. cis-prenyltransferase step 01 (EC 2.5.1.87), encoded by ODQ71134.1. Included by getModelFromHomology
- geranylgeranyl diphosphate + isopentenyl diphosphate => diphosphate + pentaprenyl diphosphate in the lipid particle. cis-prenyltransferase step 02 (EC 2.5.1.87), encoded by ODQ71134.1. Included by getModelFromHomology
- isopentenyl diphosphate + pentaprenyl diphosphate => diphosphate + hexaprenyl diphosphate in the lipid particle. cis-prenyltransferase step 03 (EC 2.5.1.87), encoded by ODQ71134.1. Included by getModelFromHomology
- hexaprenyl diphosphate + isopentenyl diphosphate => diphosphate + heptaprenyl diphosphate in the lipid particle. cis-prenyltransferase step 04 (EC 2.5.1.87), encoded by ODQ71134.1. Included by getModelFromHomology
- heptaprenyl diphosphate + isopentenyl diphosphate => diphosphate + octaprenyl diphosphate in the lipid particle. cis-prenyltransferase step 05 (EC 2.5.1.87), encoded by ODQ71134.1. Included by getModelFromHomology
- isopentenyl diphosphate + octaprenyl diphosphate => diphosphate + nonaprenyl diphosphate in the lipid particle. cis-prenyltransferase step 06 (EC 2.5.1.87), encoded by ODQ71134.1. Included by getModelFromHomology
- isopentenyl diphosphate + nonaprenyl diphosphate => decaprenyl diphosphate + diphosphate in the lipid particle. cis-prenyltransferase step 07 (EC 2.5.1.87), encoded by ODQ71134.1. Included by getModelFromHomology
- decaprenyl diphosphate + isopentenyl diphosphate => diphosphate + undecaprenyl diphosphate in the lipid particle. cis-prenyltransferase step 08 (EC 2.5.1.87), encoded by ODQ71134.1. Included by getModelFromHomology
- isopentenyl diphosphate + undecaprenyl diphosphate => diphosphate + dodecaprenyl diphosphate in the lipid particle. cis-prenyltransferase step 09 (EC 2.5.1.87), encoded by ODQ71134.1. Included by getModelFromHomology
- dodecaprenyl diphosphate + isopentenyl diphosphate => diphosphate + tridecaprenyl diphosphate in the lipid particle. cis-prenyltransferase step 10 (EC 2.5.1.87), encoded by ODQ71134.1. Included by getModelFromHomology
- isopentenyl diphosphate + tridecaprenyl diphosphate => diphosphate + tetradecaprenyl diphosphate in the lipid particle. cis-prenyltransferase step 11 (EC 2.5.1.87), encoded by ODQ71134.1. Included by getModelFromHomology
- isopentenyl diphosphate + tetradecaprenyl diphosphate => diphosphate + pentadecaprenyl diphosphate in the lipid particle. cis-prenyltransferase step 12 (EC 2.5.1.87), encoded by ODQ71134.1. Included by getModelFromHomology
- isopentenyl diphosphate + pentadecaprenyl diphosphate => diphosphate + hexadecaprenyl diphosphate in the lipid particle. cis-prenyltransferase step 13 (EC 2.5.1.87), encoded by ODQ71134.1. Included by getModelFromHomology
- hexadecaprenyl diphosphate + isopentenyl diphosphate <=> diphosphate + heptadecaprenyl diphosphate in the lipid particle. cis-prenyltransferase step 14 (EC 2.5.1.87), encoded by ODQ71134.1. Included by getModelFromHomology
- heptadecaprenyl diphosphate + isopentenyl diphosphate <=> diphosphate + octadecaprenyl diphosphate in the lipid particle. cis-prenyltransferase step 15 (EC 2.5.1.87), encoded by ODQ71134.1. Included by getModelFromHomology
- isopentenyl diphosphate + octadecaprenyl diphosphate => diphosphate + nonadecaprenyl diphosphate in the lipid particle. cis-prenyltransferase step 16 (EC 2.5.1.87), encoded by ODQ71134.1. Included by getModelFromHomology

Subsystem: Biosynthesis of secondary metabolites